Phosphatidylethanolamine Biosynthesis PE(18:0/20:0) (SMP0015212, PW016084)

Organism: Homo sapiens
Category: Metabolite Pathway / Metabolic

Summary:
Phosphatidylethanolamines (PE) are a class of phospholipids that incorporate a phosphoric acid headgroup into a diacylglycerol backbone. They are the second most abundant phospholipid in eukaryotic cell membranes, and contrary to phosphatidylcholine, it is concentrated with phosphatidylserine in the cell membrane's inner leaflet. In Homo sapiens, there exist two phosphatidylethanolamine biosynthesis pathways. In the visualization, all enzymes that are dark green in colour are membrane-localized. The first pathway synthesizes phosphatidylethanolamine from ethanolamine via the Kennedy pathway. First, the cytosol-localized enzyme choline/ethanolamine kinase catalyzes the conversion of choline into phosphocholine. Second, choline-phosphate cytidylyltransferase, localized to the endoplasmic reticulum membrane, catalyzes the conversion of phosphocholine to CDP-choline. Last, choline/ethanolaminephosphotransferase catalyzes phosphatidylcholine biosynthesis from CDP-choline. It requires either magnesium or manganese ions as cofactors. Phosphatidylethanolamine is also synthesized from phosphatidylserine at the mitochondrial inner membrane by phosphatidylserine decarboxylase. Phosphatidylserine, itself, is synthesized using a base-exchange reaction with phosphatidylcholine. This reaction is catalyzed by phosphatidylserine synthase which is located in the endoplasmic reticulum membrane.

Proteins:
Phosphatidylserine synthase 1 (PTDSS1, P48651); Phosphatidylserine decarboxylase proenzyme (PISD, Q9UG56); Ethanolamine-phosphate cytidylyltransferase (PCYT2, Q99447); Choline/ethanolaminephosphotransferase 1 (CEPT1, Q9Y6K0); Choline kinase alpha (CHKA, P35790)

Metabolites:
Adenosine diphosphate; Adenosine triphosphate; CDP-Ethanolamine; Carbon dioxide; Choline; Cytidine monophosphate; Cytidine triphosphate; DG(18:0/20:0/0:0); Ethanolamine; Hydrogen Ion; L-Serine; O-Phosphoethanolamine; PC(18:0/20:0); PE(18:0/20:0); PS(18:0/20:0); Pyrophosphate

Reactions and transport:
1. L-Serine + PC(18:0/20:0) => PS(18:0/20:0) + Choline; enzyme: Phosphatidylserine synthase 1 (PTDSS1); EC 2.7.8.-
2. PS(18:0/20:0) => PE(18:0/20:0) + Carbon dioxide; enzyme: Phosphatidylserine decarboxylase proenzyme (PISD)
3. Ethanolamine + Adenosine triphosphate => Adenosine diphosphate + Hydrogen Ion + O-Phosphoethanolamine; enzyme: Choline kinase alpha (CHKA); EC 2.7.1.82
4. Cytidine triphosphate + O-Phosphoethanolamine => CDP-Ethanolamine + Pyrophosphate; enzyme: Ethanolamine-phosphate cytidylyltransferase (PCYT2); EC 2.7.7.14
5. CDP-Ethanolamine + DG(18:0/20:0/0:0) => Cytidine monophosphate + PE(18:0/20:0); enzyme: Choline/ethanolaminephosphotransferase 1 (CEPT1)

Linked pathways:
Phosphatidylcholine Biosynthesis via PC(18:0/20:0)

References:
PMID 22791820, PMID 10893425, PMID 19915674, PMID 1618328, PMID 16554811, PMID 15489334, PMID 9083101, PMID 14702039